Phenylpropanoid biosynthesis in Helicobacter pylori HP250BFiii
Subsystem of AGORA2 Helicobacter pylori HP250BFiii, a genome-scale metabolic model of Helicobacter pylori HP250BFiii, version 2.01. It holds 4 reactions and 2 genes.
Reactions are grouped by the subsystem they have in other AGORA2 strains.

1. Coniferyl aldehyde:NADP oxidoreductase
   Coniferaldehyde + H2O + NADP+ <=> Ferulate + 2 H+ + NADPH  (cytoplasm)
   Genes: WP_001949882.1 or HMPREF1445_RS04170

2. Coniferyl aldehyde:NAD oxidoreductase
   Coniferaldehyde + H2O + NAD+ <=> Ferulate + 2 H+ + NADH  (cytoplasm)
   Genes: HMPREF1445_RS04170 or WP_001949882.1

3. sinapoyl aldehyde:NADP oxidoreductase
   H2O + NADP+ + Sinapaldehyde <=> 2 H+ + NADPH + Sinapate  (cytoplasm)
   Genes: WP_001949882.1 or HMPREF1445_RS04170

4. sinapoyl aldehyde:NAD oxidoreductase
   H2O + NAD+ + Sinapaldehyde <=> 2 H+ + NADH + Sinapate  (cytoplasm)
   Genes: HMPREF1445_RS04170 or WP_001949882.1